Metabolic pathways - Streptomyces poriferorum (part 7 of 9)
KEGG pathway spof01100
Organism: Streptomyces poriferorum (Prokaryotes > Bacteria > Actinomycetota > Streptomyces)
Genes are placed on KEGG's reference pathway by orthology. The organism may not use every step.

## Further reactions
  4-Coumaryl alcohol <=> p-Hydroxyphenyl lignin (R04007, EC 1.11.1.21). Catalysed by catalase-peroxidase: katG.
  Coniferyl alcohol <=> Guaiacyl lignin (R02596, EC 1.11.1.21). Catalysed by catalase-peroxidase: katG.
  Sinapyl alcohol <=> Syringyl lignin (R03919, EC 1.11.1.21). Catalysed by catalase-peroxidase: katG.
  Itaconate <=> Itaconyl-CoA. ATP + Itaconate + CoA <=> ADP + Orthophosphate + Itaconyl-CoA (R02404, EC 6.2.1.5). Catalysed by succinyl-CoA synthetase alpha subunit: sucD; succinyl-CoA synthetase beta subunit: sucC.
  Itaconate <=> Itaconyl-CoA. Succinyl-CoA + Itaconate <=> Succinate + Itaconyl-CoA (R02407, EC 2.8.3.-). Catalysed by itaconate CoA-transferase: P8A21_32265.
  2-Deoxy-5-keto-D-gluconic acid 6-phosphate <=> 2-Deoxy-5-keto-D-gluconic acid. 2-Deoxy-5-keto-D-gluconic acid + ATP <=> 2-Deoxy-5-keto-D-gluconic acid 6-phosphate + ADP (R05661, EC 2.7.1.92). Catalysed by 5-dehydro-2-deoxygluconokinase: iolC (P8A21_16630).
  D-Fructose 6-phosphate <=> D-Fructose 1,6-bisphosphate. Diphosphate + D-Fructose 6-phosphate <=> Orthophosphate + D-Fructose 1,6-bisphosphate (R00764, EC 2.7.1.90). Catalysed by ATP-dependent phosphofructokinase / diphosphate-dependent phosphofructokinase: P8A21_04610, P8A21_10165, P8A21_27735.
  GTP <=> Guanosine 3'-diphosphate 5'-triphosphate. ATP + GTP <=> AMP + Guanosine 3'-diphosphate 5'-triphosphate (R00429, EC 2.7.6.5). Catalysed by GTP diphosphokinase / guanosine-3',5'-bis(diphosphate) 3'-diphosphatase: P8A21_06530, P8A21_29825; GTP pyrophosphokinase: P8A21_30340.
  Guanosine 3'-diphosphate 5'-triphosphate <=> Guanosine 3',5'-bis(diphosphate). Guanosine 3'-diphosphate 5'-triphosphate + H2O <=> Guanosine 3',5'-bis(diphosphate) + Orthophosphate (R03409, EC 3.6.1.11, 3.6.1.40). Catalysed by exopolyphosphatase / guanosine-5'-triphosphate,3'-diphosphate pyrophosphatase: P8A21_15265, P8A21_17525.
  Guanosine 3',5'-bis(diphosphate) <=> GDP. Guanosine 3',5'-bis(diphosphate) + H2O <=> GDP + Diphosphate (R00336, EC 3.1.7.2). Catalysed by GTP diphosphokinase / guanosine-3',5'-bis(diphosphate) 3'-diphosphatase: P8A21_06530, P8A21_29825.
  GDP <=> GTP. GTP + Pyruvate <=> GDP + Phosphoenolpyruvate (R00430, EC 2.7.1.40). Catalysed by pyruvate kinase: pyk.
  GTP <=> 3',5'-Cyclic GMP. GTP <=> 3',5'-Cyclic GMP + Diphosphate (R00434, EC 4.6.1.1). Catalysed by adenylate cyclase: P8A21_00245, P8A21_25165.
  Guanine <=> GMP. GMP + Diphosphate <=> Guanine + 5-Phospho-alpha-D-ribose 1-diphosphate (R01229, EC 2.4.2.8). Catalysed by hypoxanthine phosphoribosyltransferase: hpt (P8A21_17765).
  Xanthine <=> Xanthosine 5'-phosphate. Xanthosine 5'-phosphate + Diphosphate <=> Xanthine + 5-Phospho-alpha-D-ribose 1-diphosphate (R02142, EC 2.4.2.8). Catalysed by hypoxanthine phosphoribosyltransferase: hpt.
  Xanthosine 5'-phosphate <=> Xanthosine. Xanthosine 5'-phosphate + H2O <=> Xanthosine + Orthophosphate (R02719, EC 3.1.3.5). Catalysed by 5'-nucleotidase: P8A21_21270; 5'-nucleotidase: P8A21_13735.
  Xanthosine <=> Xanthine. Xanthosine + Orthophosphate <=> Xanthine + alpha-D-Ribose 1-phosphate (R02297, EC 2.4.2.1). Catalysed by purine-nucleoside phosphorylase: P8A21_25105.
  dGTP <=> dGMP. dGTP + H2O <=> dGMP + Diphosphate (R01855, EC 3.6.1.-). Catalysed by XTP/dITP diphosphohydrolase: rdgB (P8A21_14170).
  dGTP <=> Deoxyguanosine. dGTP + H2O <=> Deoxyguanosine + Triphosphate (R01856, EC 3.1.5.1). Catalysed by dGTPase: P8A21_12025.
  Deoxyguanosine <=> dGMP. dGMP + H2O <=> Deoxyguanosine + Orthophosphate (R01968, EC 3.1.3.5). Catalysed by 5'-nucleotidase: P8A21_21270; 5'-nucleotidase: P8A21_13735.
  Deoxyguanosine <=> Guanine. Deoxyguanosine + Orthophosphate <=> Guanine + 2-Deoxy-D-ribose 1-phosphate (R01969, EC 2.4.2.1). Catalysed by purine-nucleoside phosphorylase: P8A21_25105.
  Tetrahydrofolate <=> 10-Formyltetrahydrofolate. 10-Formyltetrahydrofolate + H2O <=> Formate + Tetrahydrofolate (R00944, EC 3.5.1.10). Catalysed by formyltetrahydrofolate deformylase: purU (P8A21_22825).
  Folinic acid <=> 5,10-Methenyltetrahydrofolate. ATP + Folinic acid + H+ <=> ADP + Orthophosphate + 5,10-Methenyltetrahydrofolate (R02301, EC 6.3.3.2). Catalysed by 5-formyltetrahydrofolate cyclo-ligase: P8A21_15960.
  Tetrahydrofolate <=> 10-Formyltetrahydrofolate. L-Methionyl-tRNA + 10-Formyltetrahydrofolate <=> Tetrahydrofolate + N-Formylmethionyl-tRNA (R03940, EC 2.1.2.9). Catalysed by methionyl-tRNA formyltransferase: P8A21_02070, fmt (P8A21_06335).
  Tetrahydrofolate <=> 5,10-Methenyltetrahydrofolate. 5'-Phosphoribosylglycinamide + 5,10-Methenyltetrahydrofolate + H2O <=> 5'-Phosphoribosyl-N-formylglycinamide + Tetrahydrofolate (R04326, EC 2.1.2.2). Catalysed by phosphoribosylglycinamide formyltransferase 1: purN.
  Thiosulfate <=> Sulfite. Thiosulfate + Cyanide ion <=> Sulfite + Thiocyanate (R01931, EC 2.8.1.1). Catalysed by thiosulfate/3-mercaptopyruvate sulfurtransferase: P8A21_08205, P8A21_21350, P8A21_30135.
  Adenylyl sulfate <=> P1,P4-Bis(5'-adenosyl)tetraphosphate. Adenylyl sulfate + ATP <=> Sulfate + P1,P4-Bis(5'-adenosyl)tetraphosphate (R01618, EC 2.7.7.53). Catalysed by ATP adenylyltransferase: P8A21_06615.
  AMP <=> Adenosine. ATP + Adenosine <=> ADP + AMP (R00185, EC 2.7.1.20). Catalysed by adenosine kinase: P8A21_10335.
  Adenosine <=> Adenine. Adenosine + Orthophosphate <=> Adenine + alpha-D-Ribose 1-phosphate (R01561, EC 2.4.2.1). Catalysed by purine-nucleoside phosphorylase: P8A21_25105; purine-nucleoside/S-methyl-5'-thioadenosine phosphorylase / adenosine deaminase: pgeF.
  AMP <=> Adenine. AMP + Diphosphate <=> Adenine + 5-Phospho-alpha-D-ribose 1-diphosphate (R00190, EC 2.4.2.7). Catalysed by adenine phosphoribosyltransferase: P8A21_06535.
  P1,P4-Bis(5'-adenosyl)tetraphosphate <=> ADP. ADP + ATP <=> Orthophosphate + P1,P4-Bis(5'-adenosyl)tetraphosphate (R00126, EC 2.7.7.53). Catalysed by ATP adenylyltransferase: P8A21_06615.
  ATP <=> 3',5'-Cyclic AMP. ATP <=> 3',5'-Cyclic AMP + Diphosphate (R00089, EC 4.6.1.1). Catalysed by adenylate cyclase: P8A21_00245, P8A21_25165.
  3',5'-Cyclic AMP <=> AMP. 3',5'-Cyclic AMP + H2O <=> AMP (R00191, EC 3.1.4.53). Catalysed by 3',5'-cyclic-AMP phosphodiesterase: P8A21_13975.
  dATP <=> dADP. dATP + Pyruvate <=> dADP + Phosphoenolpyruvate (R01138, EC 2.7.1.40). Catalysed by pyruvate kinase: pyk.
  dADP <=> dAMP. ATP + dAMP <=> ADP + dADP (R01547, EC 2.7.4.3). Catalysed by adenylate kinase: P8A21_24080.
  dAMP <=> Deoxyadenosine. dAMP + H2O <=> Deoxyadenosine + Orthophosphate (R02088, EC 3.1.3.5). Catalysed by 5'-nucleotidase: P8A21_21270; 5'-nucleotidase: P8A21_13735.
  Deoxyadenosine <=> Deoxyinosine. Deoxyadenosine + H2O <=> Deoxyinosine + Ammonia (R02556, EC 3.5.4.4). Catalysed by adenosine deaminase: P8A21_23695, P8A21_25030, P8A21_28500.
  Deoxyadenosine <=> Adenine. Deoxyadenosine + Orthophosphate <=> Adenine + 2-Deoxy-D-ribose 1-phosphate (R02557, EC 2.4.2.1). Catalysed by purine-nucleoside phosphorylase: P8A21_25105.
  Methanesulfonic acid <=> Sulfite. Methanesulfonic acid + Reduced FMN + Oxygen <=> FMN + Sulfite + H2O + Formaldehyde (R10206, EC 1.14.14.34, 1.14.14.5). Catalysed by FMN reductase: P8A21_19005; alkanesulfonate monooxygenase: P8A21_35070.
  L-Methionine <=> Methanethiol. L-Methionine + H2O <=> Methanethiol + Ammonia + 2-Oxobutanoate (R00654, EC 4.4.1.11). Catalysed by methionine-gamma-lyase: P8A21_04990.
  Cob(I)yrinate a,c diamide <=> Adenosyl cobyrinate a,c diamide. Cob(I)yrinate a,c diamide + ATP <=> Adenosyl cobyrinate a,c diamide + Triphosphate (R05220, EC 2.5.1.17). Catalysed by cob(I)alamin adenosyltransferase: P8A21_27530; cob(I)alamin adenosyltransferase: cobO.
  1-(5'-Phosphoribosyl)-5-amino-4-imidazolecarboxamide <=> 5-Amino-4-imidazolecarboxyamide. 1-(5'-Phosphoribosyl)-5-amino-4-imidazolecarboxamide + Diphosphate <=> 5-Amino-4-imidazolecarboxyamide + 5-Phospho-alpha-D-ribose 1-diphosphate (R04378, EC 2.4.2.7). Catalysed by adenine phosphoribosyltransferase: P8A21_06535.
  Hypoxanthine <=> Adenine. Adenine + H2O <=> Hypoxanthine + Ammonia (R01244, EC 3.5.4.2). Catalysed by adenine deaminase: P8A21_12295.
  Hypoxanthine <=> Deoxyinosine. Deoxyinosine + Orthophosphate <=> Hypoxanthine + 2-Deoxy-D-ribose 1-phosphate (R02748, EC 2.4.2.1). Catalysed by purine-nucleoside phosphorylase: P8A21_25105.
  IMP <=> Hypoxanthine. IMP + Diphosphate <=> Hypoxanthine + 5-Phospho-alpha-D-ribose 1-diphosphate (R01132, EC 2.4.2.8). Catalysed by hypoxanthine phosphoribosyltransferase: hpt.
  IMP <=> GMP. IMP + Ammonia + NADP+ <=> GMP + NADPH + H+ (R01134, EC 1.7.1.7). Catalysed by GMP reductase: P8A21_06310.
  Dimethylallyl diphosphate <=> tRNA containing 6-isopentenyladenosine. Dimethylallyl diphosphate + tRNA adenine <=> Diphosphate + tRNA containing 6-isopentenyladenosine (R01122, EC 2.5.1.75). Catalysed by tRNA dimethylallyltransferase: miaA (P8A21_29810).
  3-Methyl-2-oxobutanoic acid <=> L-Valine. L-Valine + Pyruvate <=> 3-Methyl-2-oxobutanoic acid + L-Alanine (R01215, EC 2.6.1.66). Catalysed by alanine-synthesizing transaminase: P8A21_09280, P8A21_25350.
  3-Methyl-2-oxobutanoic acid <=> L-Valine. L-Valine + H2O + NAD+ <=> 3-Methyl-2-oxobutanoic acid + Ammonia + NADH + H+ (R01434, EC 1.4.1.23). Catalysed by valine dehydrogenase (NAD+): P8A21_20730.
  3-Methyl-2-oxobutanoic acid <=> [Dihydrolipoyllysine-residue (2-methylpropanoyl)transferase] S-(2-methylpropanoyl)dihydrolipoyllysine. 3-Methyl-2-oxobutanoic acid + Enzyme N6-(lipoyl)lysine <=> [Dihydrolipoyllysine-residue (2-methylpropanoyl)transferase] S-(2-methylpropanoyl)dihydrolipoyllysine + CO2 (R01701, EC 1.2.4.4). Catalysed by 2-oxoisovalerate dehydrogenase E1 component subunit alpha: pdhA; 2-oxoisovalerate dehydrogenase E1 component subunit beta: P8A21_19240, P8A21_19325.
  2-Oxobutanoate <=> 2-(alpha-Hydroxypropyl)thiamine diphosphate. 2-Oxobutanoate + Thiamin diphosphate <=> 2-(alpha-Hydroxypropyl)thiamine diphosphate + CO2 (R10996, EC 1.2.4.4). Catalysed by 2-oxoisovalerate dehydrogenase E1 component subunit alpha: pdhA; 2-oxoisovalerate dehydrogenase E1 component subunit beta: P8A21_19240, P8A21_19325.
  2-(alpha-Hydroxypropyl)thiamine diphosphate <=> Enzyme N6-(S-propyldihydrolipoyl)lysine. 2-(alpha-Hydroxypropyl)thiamine diphosphate + Enzyme N6-(lipoyl)lysine <=> Enzyme N6-(S-propyldihydrolipoyl)lysine + Thiamin diphosphate (R10997, EC 1.2.4.4). Catalysed by 2-oxoisovalerate dehydrogenase E1 component subunit alpha: pdhA; 2-oxoisovalerate dehydrogenase E1 component subunit beta: P8A21_19240, P8A21_19325.
  (S)-3-Methyl-2-oxopentanoic acid <=> [Dihydrolipoyllysine-residue (2-methylpropanoyl)transferase] S-(2-methylbutanoyl)dihydrolipoyllysine. (S)-3-Methyl-2-oxopentanoic acid + Enzyme N6-(lipoyl)lysine <=> [Dihydrolipoyllysine-residue (2-methylpropanoyl)transferase] S-(2-methylbutanoyl)dihydrolipoyllysine + CO2 (R04225, EC 1.2.4.4). Catalysed by 2-oxoisovalerate dehydrogenase E1 component subunit alpha: pdhA; 2-oxoisovalerate dehydrogenase E1 component subunit beta: P8A21_19240, P8A21_19325.
  (S)-2-Methylbutanoyl-CoA <=> [Dihydrolipoyllysine-residue (2-methylpropanoyl)transferase] S-(2-methylbutanoyl)dihydrolipoyllysine. (S)-2-Methylbutanoyl-CoA + Enzyme N6-(dihydrolipoyl)lysine <=> CoA + [Dihydrolipoyllysine-residue (2-methylpropanoyl)transferase] S-(2-methylbutanoyl)dihydrolipoyllysine (R03174, EC 2.3.1.168). Catalysed by 2-oxoisovalerate dehydrogenase E2 component (dihydrolipoyl transacylase): P8A21_19235, P8A21_19320.
  alpha-D-Glucose <=> D-Fructose (R00878, EC 5.3.1.5). Catalysed by xylose isomerase: xylA (P8A21_31145), xylA (P8A21_34735).
  D-Fructose <=> D-Fructose 6-phosphate. ATP + D-Fructose <=> ADP + D-Fructose 6-phosphate (R00760, EC 2.7.1.4). Catalysed by fructokinase: P8A21_01685, P8A21_31005.
  D-Fructose 1-phosphate <=> Glycerone phosphate. D-Fructose 1-phosphate <=> Glycerone phosphate + D-Glyceraldehyde (R02568, EC 4.1.2.13). Catalysed by fructose-bisphosphate aldolase, class II: fbaA, P8A21_21945.
  alpha-D-Glucose <=> beta-D-Glucose (R01602, EC 5.1.3.3). Catalysed by aldose 1-epimerase: P8A21_03355, P8A21_11865, P8A21_18440, P8A21_36645, P8A21_38345.
  beta-D-Glucose <=> beta-D-Glucose 6-phosphate. ATP + beta-D-Glucose <=> ADP + beta-D-Glucose 6-phosphate (R01600, EC 2.7.1.2). Catalysed by glucokinase: P8A21_03220, P8A21_10200, P8A21_18185, P8A21_21960, P8A21_31795, P8A21_32680.
  beta-D-Glucose <=> beta-D-Glucose 6-phosphate. Polyphosphate + beta-D-Glucose <=> Polyphosphate + beta-D-Glucose 6-phosphate (R02187, EC 2.7.1.63). Catalysed by polyphosphate glucokinase: P8A21_25895.
  alpha-D-Glucose <=> Dextrin. Dextrin + H2O <=> D-Glucose + Dextrin (R01791, EC 3.2.1.10). Catalysed by oligo-1,6-glucosidase: P8A21_40555.
  alpha-D-Glucose 6-phosphate <=> alpha-D-Glucose. Protein N(pi)-phospho-L-histidine + D-Glucose <=> Protein histidine + alpha-D-Glucose 6-phosphate (R02738, EC 2.7.1.199). Catalysed by sugar PTS system EIIA component: P8A21_05815.
  CTP <=> CMP. CTP + H2O <=> CMP + Diphosphate (R00515, EC 3.6.1.-). Catalysed by nucleoside triphosphate pyrophosphatase: P8A21_25140.
  CMP <=> Cytidine. CMP + H2O <=> Cytidine + Orthophosphate (R00511, EC 3.1.3.5). Catalysed by 5'-nucleotidase: P8A21_21270; 5'-nucleotidase: P8A21_13735.
  Cytidine <=> Uridine. Cytidine + H2O <=> Uridine + Ammonia (R01878, EC 3.5.4.5). Catalysed by cytidine deaminase: P8A21_14055, P8A21_24925.
  Uracil <=> Cytosine. Cytosine + H2O <=> Uracil + Ammonia (R00974, EC 3.5.4.1). Catalysed by cytosine/creatinine deaminase: P8A21_02365, P8A21_23650.
  Uracil <=> Pseudouridine 5'-phosphate. Uracil + D-Ribose 5-phosphate <=> Pseudouridine 5'-phosphate + H2O (R01055, EC 4.2.1.70). Catalysed by pseudouridylate synthase: P8A21_09250.
  CDP <=> CMP. ATP + CMP <=> ADP + CDP (R00512, EC 2.7.4.25). Catalysed by CMP/dCMP kinase: cmk (P8A21_08105).
  dCTP <=> dUTP. dCTP + H2O <=> dUTP + Ammonia (R02325, EC 3.5.4.13). Catalysed by dCTP deaminase: dcd (P8A21_18555).
  dUDP <=> dUMP. ATP + dUMP <=> ADP + dUDP (R02098, EC 2.7.4.9). Catalysed by dTMP kinase: tmk.
  D-Proline <=> 1-Pyrroline-2-carboxylate. D-Proline + Oxygen <=> 1-Pyrroline-2-carboxylate + Hydrogen peroxide (R02894, EC 1.4.3.3). Catalysed by D-amino-acid oxidase: P8A21_35235.
  L-Serine <=> Dehydroalanine. L-Serine <=> Dehydroalanine + H2O (R00590, EC 4.3.1.17). Catalysed by L-serine dehydratase: P8A21_28095.
  L-Serine <=> L-Cysteine. L-Serine + Hydrogen sulfide <=> L-Cysteine + H2O (R00891, EC 4.2.1.22). Catalysed by cystathionine beta-synthase: P8A21_15115.
  L-Serine <=> 5,10-Methylenetetrahydromethanopterin. L-Serine + 5,6,7,8-Tetrahydromethanopterin <=> 5,10-Methylenetetrahydromethanopterin + Glycine + H2O (R09099, EC 2.1.2.1). Catalysed by glycine hydroxymethyltransferase: glyA.
  D-Glycerate <=> 2-Hydroxy-3-oxopropanoate. D-Glycerate + NAD+ <=> 2-Hydroxy-3-oxopropanoate + NADH + H+ (R01745, EC 1.1.1.60). Catalysed by 2-hydroxy-3-oxopropionate reductase: P8A21_32375.
  D-Glycerate <=> 2-Hydroxy-3-oxopropanoate. D-Glycerate + NADP+ <=> 2-Hydroxy-3-oxopropanoate + NADPH + H+ (R01747, EC 1.1.1.60). Catalysed by 2-hydroxy-3-oxopropionate reductase: P8A21_32375.
  Chitin <=> N-Acetyl-D-glucosamine. Chitin + H2O <=> N-Acetyl-D-glucosamine + Chitin (R01206, EC 3.2.1.14). Catalysed by chitinase: P8A21_06015, P8A21_06180, P8A21_25985, P8A21_27510, P8A21_32495.
  Chitosan <=> D-Glucosaminide. Chitosan + H2O <=> D-Glucosaminide + Chitosan (R02833, EC 3.2.1.132). Catalysed by chitosanase: P8A21_32470, P8A21_35100.
  Chitin <=> Chitobiose. Chitin + H2O <=> Chitobiose + Chitin (R02334, EC 3.2.1.14). Catalysed by chitinase: P8A21_06015, P8A21_06180, P8A21_25985, P8A21_27510, P8A21_32495.
  Chitobiose <=> N-Acetyl-D-glucosamine. Chitobiose + H2O <=> 2 N-Acetyl-D-glucosamine (R00022, EC 3.2.1.52). Catalysed by beta-N-acetylhexosaminidase: P8A21_13240, P8A21_26890, P8A21_28525; hexosaminidase: P8A21_04150, P8A21_13410, P8A21_14405, P8A21_24785, P8A21_26830, P8A21_32390.
  Uroporphyrinogen I <=> Coproporphyrinogen I. Uroporphyrinogen I <=> Coproporphyrinogen I + 4 CO2 (R04972, EC 4.1.1.37). Catalysed by uroporphyrinogen decarboxylase: hemE.
  Protoporphyrin <=> Magnesium protoporphyrin. ATP + Protoporphyrin + Magnesium cation + H2O <=> ADP + Orthophosphate + Magnesium protoporphyrin + 2 H+ (R03877, EC 6.6.1.1). Catalysed by magnesium chelatase subunit D: P8A21_08635, P8A21_27175; magnesium chelatase subunit I: P8A21_27170.
  Heme <=> Heme O. Heme + H2O + trans,trans-Farnesyl diphosphate <=> Heme O + Diphosphate (R07411, EC 2.5.1.141). Catalysed by heme o synthase: P8A21_09070.
  Heme O <=> Heme A. Heme O + H2O + 2 Acceptor <=> Heme A + 2 Reduced acceptor (R07412, EC 1.17.99.9). Catalysed by heme a synthase: P8A21_09060.
  Heme <=> Biliverdin. Heme + 6 Reduced ferredoxin + 3 Oxygen + 6 H+ <=> Biliverdin + Fe2+ + CO + 6 Oxidized ferredoxin + 3 H2O (R11579, EC 1.14.15.20). Catalysed by heme oxygenase (biliverdin-producing, ferredoxin): P8A21_10880.
  Hydroxyproline <=> L-1-Pyrroline-3-hydroxy-5-carboxylate. Hydroxyproline + NAD+ <=> L-1-Pyrroline-3-hydroxy-5-carboxylate + NADH + H+ (R03291, EC 1.5.1.2). Catalysed by pyrroline-5-carboxylate reductase: proC, P8A21_25950.
  Hydroxyproline <=> L-1-Pyrroline-3-hydroxy-5-carboxylate. Hydroxyproline + NADP+ <=> L-1-Pyrroline-3-hydroxy-5-carboxylate + NADPH + H+ (R03293, EC 1.5.1.2). Catalysed by pyrroline-5-carboxylate reductase: proC, P8A21_25950.
  L-Proline <=> D-Proline (R01255, EC 5.1.1.4). Catalysed by proline racemase: P8A21_31975.
  alpha-D-Ribose 1-phosphate <=> D-Ribose 5-phosphate (R01057, EC 5.4.2.2). Catalysed by phosphoglucomutase: pgm.
  UMP <=> UTP. UTP + H2O <=> UMP + Diphosphate (R00662, EC 3.6.1.-). Catalysed by nucleoside triphosphate pyrophosphatase: P8A21_25140.
  UMP <=> Uridine. UMP + H2O <=> Uridine + Orthophosphate (R00963, EC 3.1.3.5). Catalysed by 5'-nucleotidase: P8A21_21270; 5'-nucleotidase: P8A21_13735.
  UMP <=> Uracil. UMP + Diphosphate <=> Uracil + 5-Phospho-alpha-D-ribose 1-diphosphate (R00966, EC 2.4.2.9). Catalysed by uracil phosphoribosyltransferase: upp (P8A21_20415); pyrimidine operon attenuation protein / uracil phosphoribosyltransferase: pyrR (P8A21_06410).
  Riboflavin <=> FMN. FMN + H2O <=> Riboflavin + Orthophosphate (R00548, EC 3.1.3.102). Catalysed by FMN hydrolase / 5-amino-6-(5-phospho-D-ribitylamino)uracil phosphatase: P8A21_16610.
  Thiamin diphosphate <=> Thiamin monophosphate. Thiamin diphosphate + H2O <=> Thiamin monophosphate + Orthophosphate (R00615, EC 3.6.1.-). Catalysed by ribosome biogenesis GTPase / thiamine phosphate phosphatase: rsgA.
  Thiamin diphosphate <=> Thiamin triphosphate. Thiamin diphosphate + ADP <=> Thiamin triphosphate + AMP (R11319, EC 2.7.4.3). Catalysed by adenylate kinase: P8A21_24080.
  1-Phosphatidyl-D-myo-inositol <=> Inositol 1-phosphate. 1-Phosphatidyl-D-myo-inositol + H2O <=> Inositol 1-phosphate + 1,2-Diacyl-sn-glycerol (R03332, EC 3.1.4.3, 4.6.1.13). Catalysed by phospholipase C: P8A21_11810, P8A21_34590, P8A21_38920; 1-phosphatidylinositol phosphodiesterase: P8A21_21275.
  Inositol 1-phosphate <=> myo-Inositol. Inositol 1-phosphate + H2O <=> myo-Inositol + Orthophosphate (R01185, EC 3.1.3.25). Catalysed by myo-inositol-1(or 4)-monophosphatase: P8A21_22155, P8A21_30165.
  myo-Inositol <=> 2,4,6/3,5-Pentahydroxycyclohexanone. myo-Inositol + NAD+ <=> 2,4,6/3,5-Pentahydroxycyclohexanone + NADH + H+ (R01183, EC 1.1.1.18). Catalysed by myo-inositol 2-dehydrogenase / D-chiro-inositol 1-dehydrogenase: P8A21_16640, P8A21_32655.
  2,4,6/3,5-Pentahydroxycyclohexanone <=> 3D-3,5/4-Trihydroxycyclohexane-1,2-dione. 2,4,6/3,5-Pentahydroxycyclohexanone <=> 3D-3,5/4-Trihydroxycyclohexane-1,2-dione + H2O (R02782, EC 4.2.1.44). Catalysed by inosose dehydratase: P8A21_16635.
  3D-3,5/4-Trihydroxycyclohexane-1,2-dione <=> 5-Deoxy-D-glucuronate. 3D-3,5/4-Trihydroxycyclohexane-1,2-dione + H2O <=> 5-Deoxy-D-glucuronate (R08603, EC 3.7.1.22). Catalysed by 3D-(3,5/4)-trihydroxycyclohexane-1,2-dione acylhydrolase (decyclizing): iolD (P8A21_16615).
  5-Deoxy-D-glucuronate <=> 2-Deoxy-5-keto-D-gluconic acid (R08503, EC 5.3.1.30). Catalysed by 5-deoxy-glucuronate isomerase: iolB (P8A21_16620).
  1-Phosphatidyl-D-myo-inositol <=> Phosphatidyl-myo-inositol monomannoside. GDP-D-mannose + 1-Phosphatidyl-D-myo-inositol <=> GDP + Phosphatidyl-myo-inositol monomannoside (R12038, EC 2.4.1.345). Catalysed by phosphatidyl-myo-inositol alpha-mannosyltransferase: P8A21_06590.
  Triacylated phosphatidyl-myo-inositol monomannoside <=> Triacylated phosphatidyl-myo-inositol dimannoside. GDP-D-mannose + Triacylated phosphatidyl-myo-inositol monomannoside <=> GDP + Triacylated phosphatidyl-myo-inositol dimannoside (R12041, EC 2.4.1.346). Catalysed by phosphatidyl-myo-inositol dimannoside synthase: P8A21_10230.
  Phosphatidyl-myo-inositol monomannoside <=> Phosphatidyl-myo-inositol dimannoside. GDP-D-mannose + Phosphatidyl-myo-inositol monomannoside <=> GDP + Phosphatidyl-myo-inositol dimannoside (R12040, EC 2.4.1.346). Catalysed by phosphatidyl-myo-inositol dimannoside synthase: P8A21_10230.
  Menaquinone <=> Menaquinol. Menaquinone + H+ + NADH <=> Menaquinol + NAD+ (R02964, EC 1.6.5.2). Catalysed by NAD(P)H dehydrogenase (quinone): P8A21_23475; NAD(P)H dehydrogenase (quinone): P8A21_23510, P8A21_27015.
  4-Hydroxybenzoate <=> 3,4-Dihydroxybenzoate. 4-Hydroxybenzoate + Oxygen + NADPH + H+ <=> 3,4-Dihydroxybenzoate + NADP+ + H2O (R01298, EC 1.14.13.2). Catalysed by p-hydroxybenzoate 3-monooxygenase: P8A21_37660.
  2-Polyprenyl-6-methoxy-1,4-benzoquinone <=> 2-Polyprenyl-3-methyl-6-methoxy-1,4-benzoquinone. 2-Polyprenyl-6-methoxy-1,4-benzoquinone + S-Adenosyl-L-methionine <=> 2-Polyprenyl-3-methyl-6-methoxy-1,4-benzoquinone + S-Adenosyl-L-homocysteine (R08774). Catalysed by demethylmenaquinone methyltransferase / 2-methoxy-6-polyprenyl-1,4-benzoquinol methylase: P8A21_23280.
  Links Ubiquinol and Ubiquinone. 2 Ubiquinol + Oxygen + 4 H+ <=> 2 Ubiquinone + 2 H2O + 4 H+ (R11325, EC 7.1.1.7). Catalysed by cytochrome bd ubiquinol oxidase subunit I: P8A21_19945, P8A21_36655; cytochrome bd ubiquinol oxidase subunit II: cydB (P8A21_19950), P8A21_36660.
  L-Homocysteine <=> L-Methionine. S-Methyl-L-methionine + L-Homocysteine <=> 2 L-Methionine (R11063, EC 2.1.1.10). Catalysed by homocysteine S-methyltransferase: mmuM (P8A21_30745).
  meso-2,6-Diaminoheptanedioate <=> UDP-N-acetylmuramoyl-L-alanyl-gamma-D-glutamyl-meso-2,6-diaminopimelate. ATP + UDP-N-acetylmuramoyl-L-alanyl-D-glutamate + meso-2,6-Diaminoheptanedioate <=> ADP + Orthophosphate + UDP-N-acetylmuramoyl-L-alanyl-gamma-D-glutamyl-meso-2,6-diaminopimelate (R02788, EC 6.3.2.13). Catalysed by UDP-N-acetylmuramoyl-L-alanyl-D-glutamate--2,6-diaminopimelate ligase: P8A21_09995, P8A21_38360.
  UDP-N-acetylmuramoyl-L-alanyl-gamma-D-glutamyl-meso-2,6-diaminopimelate <=> UDP-N-acetylmuramoyl-L-alanyl-D-glutamyl-6-carboxy-L-lysyl-D-alanyl-D-alanine. ATP + UDP-N-acetylmuramoyl-L-alanyl-gamma-D-glutamyl-meso-2,6-diaminopimelate + D-Alanyl-D-alanine <=> ADP + Orthophosphate + UDP-N-acetylmuramoyl-L-alanyl-D-glutamyl-6-carboxy-L-lysyl-D-alanyl-D-alanine (R04617, EC 6.3.2.10). Catalysed by UDP-N-acetylmuramoyl-tripeptide--D-alanyl-D-alanine ligase: murF (P8A21_09990).
  UDP-N-acetylmuramoyl-L-alanyl-D-glutamyl-6-carboxy-L-lysyl-D-alanyl-D-alanine <=> Undecaprenyl-diphospho-N-acetylmuramoyl-L-alanyl-D-glutamyl-meso-2,6-diaminopimeloyl-D-alanyl-D-alanine. UDP-N-acetylmuramoyl-L-alanyl-D-glutamyl-6-carboxy-L-lysyl-D-alanyl-D-alanine + di-trans,poly-cis-Undecaprenyl phosphate <=> UMP + Undecaprenyl-diphospho-N-acetylmuramoyl-L-alanyl-D-glutamyl-meso-2,6-diaminopimeloyl-D-alanyl-D-alanine (R05630, EC 2.7.8.13). Catalysed by phospho-N-acetylmuramoyl-pentapeptide-transferase: mraY (P8A21_09985).
  Undecaprenyl-diphospho-N-acetylmuramoyl-L-alanyl-D-glutamyl-meso-2,6-diaminopimeloyl-D-alanyl-D-alanine <=> Undecaprenyl-diphospho-N-acetylmuramoyl-(N-acetylglucosamine)-L-alanyl-D-glutamyl-meso-2,6-diaminopimeloyl-D-alanyl-D-alanine. Undecaprenyl-diphospho-N-acetylmuramoyl-L-alanyl-D-glutamyl-meso-2,6-diaminopimeloyl-D-alanyl-D-alanine + UDP-N-acetyl-alpha-D-glucosamine <=> Undecaprenyl-diphospho-N-acetylmuramoyl-(N-acetylglucosamine)-L-alanyl-D-glutamyl-meso-2,6-diaminopimeloyl-D-alanyl-D-alanine + UDP (R05032, EC 2.4.1.227). Catalysed by UDP-N-acetylglucosamine--N-acetylmuramyl-(pentapeptide) pyrophosphoryl-undecaprenol N-acetylglucosamine transferase: murG (P8A21_09970).
  Sucrose <=> D-Glucose + D-Fructose. Sucrose + H2O <=> D-Fructose + D-Glucose (R00801, EC 3.2.1.10, 3.2.1.20, 3.2.1.26). Catalysed by oligo-1,6-glucosidase: P8A21_40555; alpha-glucosidase: P8A21_01705, P8A21_05835, P8A21_10685; beta-fructofuranosidase: P8A21_30975, P8A21_30980.
  UDP-glucose <=> alpha,alpha'-Trehalose 6-phosphate. UDP-glucose + alpha-D-Glucose 6-phosphate <=> UDP + alpha,alpha'-Trehalose 6-phosphate (R02737, EC 2.4.1.15). Catalysed by trehalose 6-phosphate synthase: P8A21_21985.
  alpha,alpha'-Trehalose 6-phosphate <=> alpha,alpha-Trehalose. alpha,alpha'-Trehalose 6-phosphate + H2O <=> alpha,alpha-Trehalose + Orthophosphate (R02778, EC 3.1.3.12). Catalysed by trehalose 6-phosphate phosphatase: otsB (P8A21_21980).
  Cellulose <=> Cellobiose. Cellulose + H2O <=> Cellulose + Cellobiose (R02886, EC 3.2.1.91). Catalysed by cellulose 1,4-beta-cellobiosidase: P8A21_04655.
  Cellobiose <=> D-Glucose. Cellobiose + H2O <=> 2 D-Glucose (R00306, EC 3.2.1.21). Catalysed by beta-glucosidase: P8A21_28485, P8A21_33040, P8A21_34670, P8A21_36250, P8A21_37135, P8A21_37745; beta-glucosidase: P8A21_01990, P8A21_13500, P8A21_26035, P8A21_28475, P8A21_31125, P8A21_31560, P8A21_36215.
  Cellulose <=> Cellodextrin. Cellulose + H2O <=> Cellulose + Cellodextrin (R11307, EC 3.2.1.4). Catalysed by endoglucanase: P8A21_06200, P8A21_13720, P8A21_22250, P8A21_33865, P8A21_37150, P8A21_38045.
  Cellodextrin <=> Cellobiose. Cellodextrin + (n-2) H2O <=> (n-2) D-Glucose + Cellobiose (R02887, EC 3.2.1.21). Catalysed by beta-glucosidase: P8A21_28485, P8A21_33040, P8A21_34670, P8A21_36250, P8A21_37135, P8A21_37745; beta-glucosidase: P8A21_01990, P8A21_13500, P8A21_26035, P8A21_28475, P8A21_31125, P8A21_31560, P8A21_36215.
  Cellodextrin <=> Cellobiose (R11308, EC 3.2.1.4, 3.2.1.91). Catalysed by endoglucanase: P8A21_06200, P8A21_13720, P8A21_22250, P8A21_33865, P8A21_37150, P8A21_38045; cellulose 1,4-beta-cellobiosidase: P8A21_04655.
  beta-D-Glucoside <=> D-Glucose. beta-D-Glucoside + H2O <=> D-Glucose + ROH (R03527, EC 3.2.1.21). Catalysed by beta-glucosidase: P8A21_28485, P8A21_33040, P8A21_34670, P8A21_36250, P8A21_37135, P8A21_37745; beta-glucosidase: P8A21_01990, P8A21_13500, P8A21_26035, P8A21_28475, P8A21_31125, P8A21_31560, P8A21_36215.
  D-Glucuronolactone <=> D-Glucarate. D-Glucuronolactone + NAD+ + 2 H2O <=> D-Glucarate + NADH + H+ (R02957, EC 1.2.1.3). Catalysed by aldehyde dehydrogenase (NAD+): P8A21_04680, P8A21_06305, P8A21_07820, P8A21_11400, P8A21_17835, P8A21_25085.
  D-Glucarate <=> 5-Dehydro-4-deoxy-D-glucarate. D-Glucarate <=> 5-Dehydro-4-deoxy-D-glucarate + H2O (R02752, EC 4.2.1.40). Catalysed by glucarate dehydratase: P8A21_03435, P8A21_07715, P8A21_34070.
  5-Dehydro-4-deoxy-D-glucarate <=> 2,5-Dioxopentanoate. 5-Dehydro-4-deoxy-D-glucarate <=> 2,5-Dioxopentanoate + H2O + CO2 (R02279, EC 4.2.1.41). Catalysed by 5-dehydro-4-deoxyglucarate dehydratase: P8A21_08925.
  2,5-Dioxopentanoate <=> 2-Oxoglutarate. 2,5-Dioxopentanoate + NAD+ + H2O <=> 2-Oxoglutarate + NADH + H+ (R11768, EC 1.2.1.-). Catalysed by alpha-ketoglutaric semialdehyde dehydrogenase: P8A21_36840.
  D-Glucarate <=> 2-Dehydro-3-deoxy-D-glucarate. D-Glucarate <=> 2-Dehydro-3-deoxy-D-glucarate + H2O (R08056, EC 4.2.1.40). Catalysed by glucarate dehydratase: P8A21_03435, P8A21_07715, P8A21_34070.
  L-Xylulose <=> L-Xylulose 1-phosphate. ATP + L-Xylulose <=> ADP + L-Xylulose 1-phosphate (R01902, EC 2.7.1.5). Catalysed by rhamnulokinase: P8A21_38255.
  O-Succinyl-L-homoserine <=> 2-Oxobutanoate. O-Succinyl-L-homoserine + H2O <=> 2-Oxobutanoate + Succinate + Ammonia (R00999, EC 2.5.1.48). Catalysed by cystathionine gamma-synthase: P8A21_25245.
  O-Succinyl-L-homoserine <=> L-Homocysteine. O-Succinyl-L-homoserine + Hydrogen sulfide <=> L-Homocysteine + Succinate (R01288, EC 2.5.1.48). Catalysed by cystathionine gamma-synthase: P8A21_25245.
  Indole-3-acetaldehyde <=> Indole-3-acetate. Indole-3-acetaldehyde + NAD+ + H2O <=> Indole-3-acetate + NADH + H+ (R02678, EC 1.2.1.3). Catalysed by aldehyde dehydrogenase (NAD+): P8A21_04680, P8A21_06305, P8A21_07820, P8A21_11400, P8A21_17835, P8A21_25085.
  (Indol-3-yl)acetamide <=> Indole-3-acetate. (Indol-3-yl)acetamide + H2O <=> Indole-3-acetate + Ammonia (R03096, EC 3.5.1.4). Catalysed by amidase: P8A21_02345, P8A21_02380, P8A21_04565, P8A21_05300, P8A21_33620.
  L-Formylkynurenine <=> Formylanthranilate. L-Formylkynurenine + H2O <=> Formylanthranilate + L-Alanine (R03936, EC 3.7.1.3). Catalysed by kynureninase: kynU.
  Anthranilate <=> L-Kynurenine. L-Kynurenine + H2O <=> Anthranilate + L-Alanine (R00987, EC 3.7.1.3). Catalysed by kynureninase: kynU.
  3-Hydroxyanthranilate <=> Cinnavalininate. 2 3-Hydroxyanthranilate + 4 Oxygen <=> Cinnavalininate + 2 Superoxide + 2 Hydrogen peroxide + 2 H+ (R02670, EC 1.11.1.21, 1.11.1.6). Catalysed by catalase: P8A21_25815, P8A21_26745, P8A21_32370; catalase-peroxidase: katG.
  Nicotinate D-ribonucleotide <=> Nicotinate. Nicotinate D-ribonucleotide + Diphosphate + ADP + Orthophosphate <=> Nicotinate + 5-Phospho-alpha-D-ribose 1-diphosphate + ATP + H2O + H+ (R01724, EC 6.3.4.21). Catalysed by nicotinate phosphoribosyltransferase: P8A21_14245.
  Nicotinate <=> Nicotinamide. Nicotinamide + H2O <=> Nicotinate + Ammonia (R01268, EC 3.5.1.19). Catalysed by nicotinamidase/pyrazinamidase: P8A21_14250, P8A21_38790.
